# Phenylalanine metabolism - Bacillus velezensis SQR9
KEGG pathway bamy00360
Organism: Bacillus velezensis SQR9 (Prokaryotes > Bacteria > Bacilli > Bacillus)
Derived from the reference map by orthology, which does not show that the pathway is active here.
Class: Metabolism > Amino acid metabolism

[Reactions]
- (3S)-3-Hydroxyadipyl-CoA => 3-Oxoadipyl-CoA. (3S)-3-Hydroxyadipyl-CoA + NAD+ <=> 3-Oxoadipyl-CoA + NADH + H+ (R06941, EC 1.1.1.157). Catalysed by 3-hydroxybutyryl-CoA dehydrogenase: mmgB (V529_25170).
- Phenylpyruvate <=> L-Phenylalanine. L-Phenylalanine + 2-Oxoglutarate <=> Phenylpyruvate + L-Glutamate (R00694, EC 2.6.1.1, 2.6.1.9). Catalysed by aspartate aminotransferase: aspB (V529_23190); histidinol-phosphate aminotransferase: hisC (V529_23460); aspartate aminotransferase: yhdR (V529_09150).
- D-Phenylalanine <=> Phenylpyruvate. D-Phenylalanine + 2-Oxoglutarate <=> Phenylpyruvate + D-Glutamate (R01582, EC 2.6.1.21). Catalysed by D-alanine transaminase: dat (V529_09260).
